AGORA2 Enterococcus faecalis B2864: Valine, leucine, and isoleucine metabolism
Organism: Enterococcus faecalis B2864
14 reactions and 7 genes.

- 2-methylbutanoyl-CoA(4-) + dihydrolipoamide <-> S-(2-Methylbutanoyl)-dihydrolipoamide + CoA in the cytosol. (S)-2-methylbutanoyl-CoA:enzyme N6-(dihydrolipoyl)lysine S-(2-methylbutanoyl)transferase (EC 2.3.1.168), encoded by SOQ_RS12840.
- dihydrolipoamide + Isovaleryl-CoA <-> S-(2-Methylbutanoyl)-dihydrolipoamide + CoA in the cytosol. 3-methylbutanoyl-CoA:enzyme N6-(dihydrolipoyl)lysine (EC 2.3.1.168), encoded by SOQ_RS12840.
- 2-Methyl-1-hydroxybutyl-TPP + lipoamide <-> S-(2-Methylbutanoyl)-dihydrolipoamide + Thiamine diphosphate in the cytosol. LPAMMBT2 (EC 1.2.4.4), encoded by SOQ_RS12850 and SOQ_RS12845.
- 3-methyl-2-oxobutanoate + H+ + Thiamine diphosphate -> 2-Methyl-1-hydroxypropyl-TPP + CO2 in the cytosol. Branched-chain alpha-keto acid dehydrogenase, E1 component, beta subunit (EC 1.2.4.4), encoded by SOQ_RS12845 and SOQ_RS12850.
- 2-Methyl-1-hydroxypropyl-TPP + lipoamide <-> S-(2-Methylpropanoyl)-dihydrolipoamide + Thiamine diphosphate in the cytosol. LPAMMPT (EC 1.2.4.4), encoded by SOQ_RS12845 and SOQ_RS12850.
- dihydrolipoamide + isobutyryl-CoA(4-) <-> S-(2-Methylpropanoyl)-dihydrolipoamide + CoA in the cytosol. 2-methylpropanoyl-coa[c]:enzyme N6-(dihydrolipoyl)lysine (EC 2.3.1.168), encoded by SOQ_RS12840.
- 3-methyl-2-oxopentanoate + H+ + Thiamine diphosphate -> 2-Methyl-1-hydroxybutyl-TPP + CO2 in the cytosol. 3 methyl 2 oxopentanoate decarboxylase (EC 1.2.4.4), encoded by SOQ_RS12845 and SOQ_RS12850.
- 4-methyl-2-oxopentanoate + H+ + Thiamine diphosphate -> 3-Methyl-1-hydroxybutyl-TPP + CO2 in the cytosol. 4-methyl-2-oxopentanoate decarboxylase (EC 1.2.4.4), encoded by SOQ_RS12850 and SOQ_RS12845.
- 3-Methyl-1-hydroxybutyl-TPP + lipoamide <-> S-(3-Methylbutanoyl)-dihydrolipoamide + Thiamine diphosphate in the cytosol. LPAMMBT (EC 1.2.4.4), encoded by SOQ_RS12845 and SOQ_RS12850.
- H+ + Pyruvate + Thiamine diphosphate -> CO2 + Hydroxy ethyl Thiamin diphosphate in the cytosol. pyruvatethiamin diphosphate acetaldehydetransferase (EC 2.2.1.6), encoded by SOQ_RS10700 or (SOQ_RS11390 and SOQ_RS11395).
- S-Acetyldihydrolipoamide + Thiamine diphosphate -> Hydroxy ethyl Thiamin diphosphate + lipoamide in the cytosol. Lipoamide synthase (EC 1.2.4.1), encoded by SOQ_RS11390 and SOQ_RS11395.
- 2-Oxoglutarate + L-isoleucine <-> 3-methyl-2-oxopentanoate + L-glutamate in the cytosol. Isoleucine Transaminase (EC 2.6.1.42), encoded by 1157392.3.1728_18.peg.
- 2-Oxoglutarate + L-leucine <-> 4-methyl-2-oxopentanoate + L-glutamate in the cytosol. Leucine Transaminase (EC 2.6.1.42, 2.6.1.6, 2.6.1.67), encoded by 1157392.3.1728_18.peg.
- 2-Oxoglutarate + L-valine <-> 3-methyl-2-oxobutanoate + L-glutamate in the cytosol. Valine Transaminase (EC 2.6.1.42, 2.6.1.6), encoded by 1157392.3.1728_18.peg.

Genes: SOQ_RS12840, SOQ_RS12845, SOQ_RS12850, SOQ_RS10700, SOQ_RS11390, SOQ_RS11395, 1157392.3.1728_18.peg